Cardiolipin Biosynthesis CL(18:4(6Z,9Z,12Z,15Z)/18:0/18:1(9Z)/20:5(5Z,8Z,11Z,14Z,17Z)) (SMP0660084)

Organism: Rattus norvegicus
Category: Metabolite Pathway / Metabolic
Propagated by homology from S

Summary:
Cardiolipin (CL) is an important component of the inner mitochondrial membrane where it constitutes about 20% of the total lipid composition. It is essential for the optimal function of numerous enzymes that are involved in mitochondrial energy metabolism (Wikipedia). Cardiolipin biosynthesis occurs mainly in the mitochondria, but there also exists an alternative synthesis route for CDP-diacylglycerol that takes place in the endoplasmic reticulum. This second route may supplement this pathway. All membrane-localized enzymes are coloured dark green in the image. First, dihydroxyacetone phosphate (or glycerone phosphate) from glycolysis is used by the cytosolic enzyme glycerol-3-phosphate dehydrogenase [NAD(+)] to synthesize sn-glycerol 3-phosphate. Second, the mitochondrial outer membrane enzyme glycerol-3-phosphate acyltransferase esterifies an acyl-group to the sn-1 position of sn-glycerol 3-phosphate to form 1-acyl-sn-glycerol 3-phosphate (lysophosphatidic acid or LPA). Third, the enzyme 1-acyl-sn-glycerol-3-phosphate acyltransferase converts LPA into phosphatidic acid (PA or 1,2-diacyl-sn-glycerol 3-phosphate) by esterifying an acyl-group to the sn-2 position of the glycerol backbone. PA is then transferred to the inner mitochondrial membrane to continue cardiolipin synthesis. Fourth, magnesium-dependent phosphatidate cytidylyltransferase catalyzes the conversion of PA into CDP-diacylglycerol. Fifth, CDP-diacylglycerol--glycerol-3-phosphate 3-phosphatidyltransferase synthesizes phosphatidylglycerophosphate (PGP). Sixth, phosphatidylglycerophosphatase and protein-tyrosine phosphatase dephosphorylates PGP to form phosphatidylglycerol (PG). Last, cardiolipin synthase catalyzes the synthesis of cardiolipin by transferring a phosphatidyl group from a second CDP-diacylglycerol to PG. It requires a divalent metal cation cofactor.

References:
PMID 15057822, PMID 22673903, PMID 15489334, PMID 15632090